Stanieria-Cyanosphaera (paromita98/RECONSTRUCTION-OF-GENOME-SCALE-METABOLIC-MODEL): poly(ribitol phosphate) wall teichoic acid biosynthesis II (S. aureus)
Organism: Stanieria cyanosphaera
4 reactions and 8 genes.

1. ATP phosphohydrolase (protein-secreting) (rxn00062_c0), EC 7.1.2.2, 3.6.3.14
   H2O + ATP => Phosphate + H+ + ADP  (cytosol)
   Genes: NC_019748_1_3659313_3657898 or NC_019748_1_125897_126688 or NC_019748_1_1510706_1512169 or NC_019748_1_2039698_2038235 or NC_019748_1_2437356_2436187 or NC_019748_1_357924_359420 or NC_019748_1_871704_873170

2. UDP-N-acetyl-D-glucosamine 2-epimerase (rxn00292_c0), EC 5.1.3.14
   H2O + UDP-N-acetylglucosamine => UDP + N-Acetyl-D-mannosamine  (cytosol)
   Genes: NC_019748_1_3151327_3152409

3. UDP-N-acetyl-D-glucosamine 2-epimerase (rxn00297_c0), EC 5.1.3.14
   UDP-N-acetylglucosamine <=> UDP-N-acetyl-D-mannosamine  (cytosol)
   Genes: NC_019748_1_3151327_3152409

4. N-acetyl-D-mannosamine N-acetylmannosaminohydrolase (rxn01953_c0), EC 5.1.3.14
   H2O + UDP-N-acetyl-D-mannosamine => UDP + N-Acetyl-D-mannosamine  (cytosol)
   Genes: NC_019748_1_3151327_3152409